Cardiolipin Biosynthesis CL(12:0/14:0/i-18:0/a-21:0) (PW266432)

Organism: Mus musculus
Category: Metabolic
Propagated by homology from PW191940

Summary
Cardiolipin (CL) is an important component of the inner mitochondrial membrane where it constitutes about 20% of the total lipid composition. It is essential for the optimal function of numerous enzymes that are involved in mitochondrial energy metabolism (Wikipedia). Cardiolipin biosynthesis occurs mainly in the mitochondria, but there also exists an alternative synthesis route for CDP-diacylglycerol that takes place in the endoplasmic reticulum. This second route may supplement this pathway. All membrane-localized enzymes are coloured dark green in the image. First, dihydroxyacetone phosphate (or glycerone phosphate) from glycolysis is used by the cytosolic enzyme glycerol-3-phosphate dehydrogenase [NAD(+)] to synthesize sn-glycerol 3-phosphate. Second, the mitochondrial outer membrane enzyme glycerol-3-phosphate acyltransferase esterifies an acyl-group to the sn-1 position of sn-glycerol 3-phosphate to form 1-acyl-sn-glycerol 3-phosphate (lysophosphatidic acid or LPA). Third, the enzyme 1-acyl-sn-glycerol-3-phosphate acyltransferase converts LPA into phosphatidic acid (PA or 1,2-diacyl-sn-glycerol 3-phosphate) by esterifying an acyl-group to the sn-2 position of the glycerol backbone. PA is then transferred to the inner mitochondrial membrane to continue cardiolipin synthesis. Fourth, magnesium-dependent phosphatidate cytidylyltransferase catalyzes the conversion of PA into CDP-diacylglycerol. Fifth, CDP-diacylglycerol--glycerol-3-phosphate 3-phosphatidyltransferase synthesizes phosphatidylglycerophosphate (PGP). Sixth, phosphatidylglycerophosphatase and protein-tyrosine phosphatase dephosphorylates PGP to form phosphatidylglycerol (PG). Last, cardiolipin synthase catalyzes the synthesis of cardiolipin by transferring a phosphatidyl group from a second CDP-diacylglycerol to PG. It requires a divalent metal cation cofactor.

Proteins
Glycerol-3-phosphate dehydrogenase [NAD(+)], cytoplasmic (Gpd1, P13707); Glycerol-3-phosphate dehydrogenase [NAD(+)], cytoplasmic (Gpd1, Q5DTS5); 1-Acyl-sn-glycerol-3-phosphate acyltransferase epsilon (Agpat5, Q9D1E8); 1-acyl-sn-glycerol-3-phosphate acyltransferase epsilon (Agpat5, Q8CGN6); Phosphatidate cytidylyltransferase 2 (Cds2, Q99L43); Phosphatidate cytidylyltransferase 2 (Cds2, Q6NSU1); CDP-diacylglycerol--glycerol-3-phosphate 3-phosphatidyltransferase, mitochondrial (Pgs1, Q8BHF7); CDP-diacylglycerol--glycerol-3-phosphate 3-phosphatidyltransferase, mitochondrial (Pgs1, Q8R4R7); Phosphatidylglycerophosphatase and protein-tyrosine phosphatase 1 (Ptpmt1, Q66GT5); Phosphatidylglycerophosphatase and protein-tyrosine phosphatase 1 (Ptpmt1, Q9D622); Glycerol-3-phosphate acyltransferase; Cardiolipin synthase

Genes in the diagram
Gpam, Crls1

Metabolites
CDP-DG(12:0/14:0); CDP-DG(i-18:0/a-21:0); Coenzyme A; Cytidine monophosphate; Cytidine triphosphate; Dihydroxyacetone phosphate; Glycerol 3-phosphate; Hydrogen Ion; Lauroyl-CoA; LysoPA(12:0/0:0); NAD; NADH; PA(12:0/14:0); PG(16:0/16:0); PGP(12:0/14:0); Phosphate; Pyrophosphate; Tetradecanoyl-CoA ; Water

Reactions among these elements
1. Dihydroxyacetone phosphate + NADH => Glycerol 3-phosphate + NAD; enzyme: Glycerol-3-phosphate dehydrogenase [NAD(+)], cytoplasmic (Gpd1)
2. Lauroyl-CoA + Glycerol 3-phosphate => Coenzyme A + LysoPA(12:0/0:0); enzyme: Glycerol-3-phosphate acyltransferase (Gpam), glycerol-3-phosphate acyltransferase